Isoquinoline alkaloid biosynthesis in Cutibacterium acnes HL067PA1
Subsystem of AGORA2 Cutibacterium acnes HL067PA1, a genome-scale metabolic model of Cutibacterium acnes HL067PA1, version 2.01. It holds 3 reactions and 4 genes.

1. (R)-reticuline:NADP+ oxidoreductase
   1,2-Dehydroreticulinium + Nicotinamide adenine dinucleotide phosphate - reduced <-> Nicotinamide adenine dinucleotide phosphate + (R)-Reticuline  (cytosol)
   Genes: WP_002516174.1 or WP_002525041.1

2. S-Adenosyl-L-methionine:unsaturated-phospholipid methyltransferase
   S-Adenosyl-L-methionine + Phospholipid olefinic fatty acid <-> S-Adenosyl-L-homocysteine + proton + Phospholipid methylene fatty acid  (cytosol)
   Genes: HMPREF9608_RS01645

3. S-adenosyl-L-methionine:myricetin O-methyltransferase
   S-Adenosyl-L-methionine + Myricetin <-> S-Adenosyl-L-homocysteine + proton + 3-O-Methylmyricetin  (cytosol)
   Genes: WP_002524506.1

Genes: WP_002516174.1, WP_002525041.1, HMPREF9608_RS01645, WP_002524506.1